One subsystem of SRR9205690.asm1 (Gibbons-Lab/2021_microbiome_course_data), a genome-scale metabolic model of an organism or community that the file does not name: 94 reactions and 12 genes.
The model file names no subsystems; reactions are grouped by the subsystem or pathway that their identifiers have in BiGG, VMH, KEGG or MetaCyc, so a group may be only a fragment of its pathway.

reaction | equation | compartment | EC | gene rule | PMID
2 acyl acyl carrier protein glycerophospho glycerol acyltransferase  n C160 | 2-Acyl-sn-glycero-3-phosphoglycerol (n-C16:1) + Cis-hexadec-9-enoyl-[acyl-carrier protein] (n-C16:1) → Acyl carrier protein + Phosphatidylglycerol (dihexadec-9-enoyl, n-C16:1) | cytosol | - | k141_45_33 | -
2 acyl acyl carrier protein glycerophospho glycerol acyltransferase  n C160 | 2-Acyl-sn-glycero-3-phosphoethanolamine (n-C16:1) + Cis-hexadec-9-enoyl-[acyl-carrier protein] (n-C16:1) → Acyl carrier protein + Phosphatidylethanolamine (dihexadec-9enoyl, n-C16:1) | cytosol | - | k141_45_33 | -
2-acyl-glycerophospho-ethanolamine acyltransferase (n-C12:0) | 2-Acyl-sn-glycero-3-phosphoethanolamine (n-C12:0) + ATP + Dodecanoate (n-C12:0) → AMP + Phosphatidylethanolamine (didodecanoyl, n-C12:0) + Diphosphate | cytosol | - | k141_52_32 | -
2-acyl-glycerophospho-ethanolamine acyltransferase (n-C14:0) | 2-Acyl-sn-glycero-3-phosphoethanolamine (n-C14:0) + ATP + Tetradecanoate (n-C14:0) → AMP + Phosphatidylethanolamine (ditetradecanoyl, n-C14:0) + Diphosphate | cytosol | - | k141_52_32 | -
2-acyl-glycerophospho-ethanolamine acyltransferase (n-C14:1) | 2-Acyl-sn-glycero-3-phosphoethanolamine (n-C14:1) + ATP + Tetradecenoate (n-C14:1) → AMP + Phosphatidylethanolamine (ditetradec-7-enoyl, n-C14:1) + Diphosphate | cytosol | - | k141_52_32 | -
2-acyl-glycerophospho-ethanolamine acyltransferase (n-C16:0) | 2-Acyl-sn-glycero-3-phosphoethanolamine (n-C16:0) + ATP + Hexadecanoate (n-C16:0) → AMP + Phosphatidylethanolamine (dihexadecanoyl, n-C16:0) + Diphosphate | cytosol | 2.3.1.40 | k141_52_32 | -
2-acyl-glycerophospho-ethanolamine acyltransferase (n-C16:1) | 2-Acyl-sn-glycero-3-phosphoethanolamine (n-C16:1) + ATP + Hexadecenoate (n-C16:1) → AMP + Phosphatidylethanolamine (dihexadec-9enoyl, n-C16:1) + Diphosphate | cytosol | - | k141_52_32 | -
2-acyl-glycerophospho-ethanolamine acyltransferase (n-C18:0) | 2-Acyl-sn-glycero-3-phosphoethanolamine (n-C18:0) + ATP + Octadecanoate (n-C18:0) → AMP + Phosphatidylethanolamine (dioctadecanoyl, n-C18:0) + Diphosphate | cytosol | 2.3.1.40 | k141_52_32 | -
2-acyl-glycerophospho-ethanolamine acyltransferase (n-C18:1) | 2-Acyl-sn-glycero-3-phosphoethanolamine (n-C18:1) + ATP + Octadecenoate (n-C18:1) → AMP + Phosphatidylethanolamine (dioctadec-11-enoyl, n-C18:1) + Diphosphate | cytosol | - | k141_52_32 | -
2-acyl-glycerophospho-glycerol acyltransferase (n-C12:0) | 2-Acyl-sn-glycero-3-phosphoglycerol (n-C12:0) + ATP + Dodecanoate (n-C12:0) → AMP + Phosphatidylglycerol (didodecanoyl, n-C12:0) + Diphosphate | cytosol | - | k141_52_32 | -
2-acyl-glycerophospho-glycerol acyltransferase (n-C14:1) | 2-Acyl-sn-glycero-3-phosphoglycerol (n-C14:1) + ATP + Tetradecenoate (n-C14:1) → AMP + Phosphatidylglycerol (ditetradec-7-enoyl, n-C14:1) + Diphosphate | cytosol | - | k141_52_32 | -
2-acyl-glycerophospho-glycerol acyltransferase (n-C16:0) | 2-Acyl-sn-glycero-3-phosphoglycerol (n-C16:0) + ATP + Hexadecanoate (n-C16:0) → AMP + Phosphatidylglycerol (dihexadecanoyl, n-C16:0) + Diphosphate | cytosol | - | k141_52_32 | -
Cardiolipin synthase (n-C16:0) | 2 Phosphatidylglycerol (dihexadecanoyl, n-C16:0) ⇌ Cardiolipin (tetrahexadecanoyl, n-C16:0) + Glycerol | cytosol | - | k141_72_67 | -
CLS | CDP-1,2-dihexadecanoylglycerol + Phosphatidylglycerol (dihexadecanoyl, n-C16:0) ⇌ Cardiolipin (tetrahexadecanoyl, n-C16:0) + CMP + H+ | cytosol | - | - | -
2-acyl-glycerophospho-glycerol acyltransferase (n-C16:1) | 2-Acyl-sn-glycero-3-phosphoglycerol (n-C16:1) + ATP + Hexadecenoate (n-C16:1) → AMP + Phosphatidylglycerol (dihexadec-9-enoyl, n-C16:1) + Diphosphate | cytosol | - | k141_52_32 | -
2-acyl-glycerophospho-glycerol acyltransferase (n-C18:0) | 2-Acyl-sn-glycero-3-phosphoglycerol (n-C18:0) + ATP + Octadecanoate (n-C18:0) → AMP + Phosphatidylglycerol (dioctadecanoyl, n-C18:0) + Diphosphate | cytosol | - | k141_52_32 | -
2-acyl-glycerophospho-glycerol acyltransferase (n-C18:1) | 2-Acyl-sn-glycero-3-phosphoglycerol (n-C18:1) + ATP + Octadecenoate (n-C18:1) → AMP + Phosphatidylglycerol (dioctadec-11-enoyl, n-C18:1) + Diphosphate | cytosol | - | k141_52_32 | -
Acyl-(acyl carrier protein):phosphate acyltransferase (C12:0) | Dodecanoyl-ACP (n-C12:0ACP) + H+ + Phosphate → Acyl carrier protein + Dodecanoly-phosphate (n-C12:0) | cytosol | - | k141_62_497 or (k141_14_9 and k141_62_497) | -
Acyl-phosphate:glycerol-3-phosphate acyltransferase (C12:0) | Dodecanoly-phosphate (n-C12:0) + Glycerol 3-phosphate → 1-dodecanoyl-sn-glycerol 3-phosphate + H+ + Phosphate | cytosol | - | k141_25_27 | -
1-tetradecanoyl-sn-glycerol 3-phosphate O-acyltransferase (n-C12:0) | 1-dodecanoyl-sn-glycerol 3-phosphate + Dodecanoyl-ACP (n-C12:0ACP) → Acyl carrier protein + 1,2-didodecanoyl-sn-glycerol 3-phosphate | cytosol | 2.3.1.51 | k141_53_177 | -
CDP-diacylglycerol synthetase (n-C12:0) | CTP + H+ + 1,2-didodecanoyl-sn-glycerol 3-phosphate → CDP-1,2-didodecanoylglycerol + Diphosphate | cytosol | 2.7.7.41 | k141_51_79 | -
Phosphatidylglycerol synthase (n-C12:0) | CDP-1,2-didodecanoylglycerol + Glycerol 3-phosphate → CMP + H+ + Phosphatidylglycerophosphate (didodecanoyl, n-C12:0) | cytosol | 2.7.8.5 | - | -
Acyl-(acyl carrier protein):phosphate acyltransferase (C14:1) | H+ + Phosphate + Cis-tetradec-7-enoyl-[acyl-carrier protein] (n-C14:1) → Acyl carrier protein + Tetradecanoyl-phosphate (n-C14:1) | cytosol | - | k141_62_497 or (k141_14_9 and k141_62_497) | -
Acyl-phosphate:glycerol-3-phosphate acyltransferase (C14:1) | Glycerol 3-phosphate + Tetradecanoyl-phosphate (n-C14:1) → 1-tetradec-7-enoyl-sn-glycerol 3-phosphate + H+ + Phosphate | cytosol | - | k141_25_27 | -
1-tetradec-7-enoyl-sn-glycerol 3-phosphate O-acyltransferase (n-C14:1) | 1-tetradec-7-enoyl-sn-glycerol 3-phosphate + Cis-tetradec-7-enoyl-[acyl-carrier protein] (n-C14:1) → Acyl carrier protein + 1,2-ditetradec-7-enoyl-sn-glycerol 3-phosphate | cytosol | 2.3.1.51 | k141_53_177 | -
CDP-diacylglycerol synthetase (n-C14:1) | CTP + H+ + 1,2-ditetradec-7-enoyl-sn-glycerol 3-phosphate → CDP-1,2-ditetradec-7-enoylglycerol + Diphosphate | cytosol | 2.7.7.41 | k141_51_79 | -
Phosphatidylglycerol synthase (n-C14:1) | CDP-1,2-ditetradec-7-enoylglycerol + Glycerol 3-phosphate → CMP + H+ + Phosphatidylglycerophosphate (ditetradec-7-enoyl, n-C14:1) | cytosol | - | - | -
Acyl-(acyl carrier protein):phosphate acyltransferase (C16:1) | H+ + Cis-hexadec-9-enoyl-[acyl-carrier protein] (n-C16:1) + Phosphate → Acyl carrier protein + Hexadecanoyl-phosphate (n-C16:1) | cytosol | - | k141_62_497 or (k141_14_9 and k141_62_497) | -
Acyl-phosphate:glycerol-3-phosphate acyltransferase (C16:1) | Glycerol 3-phosphate + Hexadecanoyl-phosphate (n-C16:1) → 1-hexadec-9-enoyl-sn-glycerol 3-phosphate + H+ + Phosphate | cytosol | - | k141_25_27 | -
1-hexadec-7-enoyl-sn-glycerol 3-phosphate O-acyltransferase (n-C16:1) | 1-hexadec-9-enoyl-sn-glycerol 3-phosphate + Cis-hexadec-9-enoyl-[acyl-carrier protein] (n-C16:1) → Acyl carrier protein + 1,2-dihexadec-9-enoyl-sn-glycerol 3-phosphate | cytosol | 2.3.1.51 | k141_53_177 | -
CDP-diacylglycerol synthetase (n-C16:1) | CTP + H+ + 1,2-dihexadec-9-enoyl-sn-glycerol 3-phosphate → CDP-1,2-dihexadec-9-enoylglycerol + Diphosphate | cytosol | 2.7.7.41 | k141_51_79 | -
Phosphatidylglycerol synthase (n-C16:1) | CDP-1,2-dihexadec-9-enoylglycerol + Glycerol 3-phosphate → CMP + H+ + Phosphatidylglycerophosphate (dihexadec-9-enoyl, n-C16:1) | cytosol | 2.7.8.5 | - | -
Diacylglycerol kinase (n-C14:0) | 1,2-Diacyl-sn-glycerol (ditetradecanoyl, n-C14:0) + ATP → ADP + H+ + 1,2-ditetradecanoyl-sn-glycerol 3-phosphate | cytosol | - | - | -
CDP-diacylglycerol synthetase (n-C14:0) | CTP + H+ + 1,2-ditetradecanoyl-sn-glycerol 3-phosphate → CDP-1,2-ditetradecanoylglycerol + Diphosphate | cytosol | 2.7.7.41 | k141_51_79 | -
Phosphatidylglycerol synthase (n-C14:0) | CDP-1,2-ditetradecanoylglycerol + Glycerol 3-phosphate → CMP + H+ + Phosphatidylglycerophosphate (ditetradecanoyl, n-C14:0) | cytosol | - | - | -
Phosphatidylglycerol phosphate phosphatase (n-C14:0) | H2O + Phosphatidylglycerophosphate (ditetradecanoyl, n-C14:0) → Phosphatidylglycerol (ditetradecanoyl, n-C14:0) + Phosphate | cytosol | - | - | -
Diacylglycerol kinase (n-C16:0) | 1,2-Diacyl-sn-glycerol (dihexadecanoyl, n-C16:0) + ATP → ADP + H+ + 1,2-dihexadecanoyl-sn-glycerol 3-phosphate | cytosol | 2.7.1.107 | k141_25_12 | -
CDP-diacylglycerol synthetase (n-C16:0) | CTP + H+ + 1,2-dihexadecanoyl-sn-glycerol 3-phosphate → CDP-1,2-dihexadecanoylglycerol + Diphosphate | cytosol | 2.7.7.41 | k141_51_79 | -
Phosphatidylglycerol synthase (n-C16:0) | CDP-1,2-dihexadecanoylglycerol + Glycerol 3-phosphate → CMP + H+ + Phosphatidylglycerophosphate (dihexadecanoyl, n-C16:0) | cytosol | 2.7.8.5 | - | -
Diacylglycerol kinase (n-C18:0) | 1,2-Diacyl-sn-glycerol (dioctadecanoyl, n-C18:0) + ATP → ADP + H+ + 1,2-dioctadecanoyl-sn-glycerol 3-phosphate | cytosol | - | - | -
CDP-diacylglycerol synthetase (n-C18:0) | CTP + H+ + 1,2-dioctadecanoyl-sn-glycerol 3-phosphate → CDP-1,2-dioctadecanoylglycerol + Diphosphate | cytosol | 2.7.7.41 | k141_51_79 | -
Phosphatidylglycerol synthase (n-C18:0) | CDP-1,2-dioctadecanoylglycerol + Glycerol 3-phosphate → CMP + H+ + Phosphatidylglycerophosphate (dioctadecanoyl, n-C18:0) | cytosol | 2.7.8.5 | - | -
Diacylglycerol kinase (n-C18:1) | 1,2-Diacyl-sn-glycerol (dioctadec-11-enoyl, n-C18:1) + ATP → ADP + H+ + 1,2-dioctadec-11-enoyl-sn-glycerol 3-phosphate | cytosol | - | - | -
CDP-diacylglycerol synthetase (n-C18:1) | CTP + H+ + 1,2-dioctadec-11-enoyl-sn-glycerol 3-phosphate → CDP-1,2-dioctadec-11-enoylglycerol + Diphosphate | cytosol | 2.7.7.41 | k141_51_79 | -
Phosphatidylglycerol synthase (n-C18:1) | CDP-1,2-dioctadec-11-enoylglycerol + Glycerol 3-phosphate → CMP + H+ + Phosphatidylglycerophosphate (dioctadec-11-enoyl, n-C18:1) | cytosol | 2.7.8.5 | - | -
Phosphatidylglycerol phosphate phosphatase (periplasm, n-C14:0) | H2O + Phosphatidylglycerophosphate (didodecanoyl, n-C12:0) → Phosphatidylglycerol (didodecanoyl, n-C12:0) + Phosphate | periplasm | 3.1.3.27 | - | -
Cardiolipin synthase (periplasmic, n-C12:0) | 2 Phosphatidylglycerol (didodecanoyl, n-C12:0) ⇌ Cardiolipin (tetradodecanoyl, n-C12:0) + Glycerol | periplasm | - | k141_62_396 or k141_72_67 | -
Cardiolipin hydrolase (periplasm, n-C12:0) | Cardiolipin (tetradodecanoyl, n-C12:0) + H2O → H+ + 1,2-didodecanoyl-sn-glycerol 3-phosphate + Phosphatidylglycerol (didodecanoyl, n-C12:0) | periplasm | - | - | -
Phospholipase A2 (phosphatidate, n-C12:0) (periplasm) | H2O + 1,2-didodecanoyl-sn-glycerol 3-phosphate → 1-dodecanoyl-sn-glycerol 3-phosphate + Dodecanoate (n-C12:0) + H+ | periplasm | 3.1.1.4 | - | -
Lysophospholipase L1 (2-acylglycerophosphotidate, n-C12:0) (periplasm) | 1-dodecanoyl-sn-glycerol 3-phosphate + H2O → Dodecanoate (n-C12:0) + Glycerol 3-phosphate + H+ | periplasm | 3.1.1.5 | - | -
Phospholipase A1 (phosphatidylglycerol, n-C12:0) (periplasm) | H2O + Phosphatidylglycerol (didodecanoyl, n-C12:0) → 2-Acyl-sn-glycero-3-phosphoglycerol (n-C12:0) + Dodecanoate (n-C12:0) + H+ | periplasm | - | - | -
Cardiolipin synthase (periplasmic, n-C14:0) | 2 Phosphatidylglycerol (ditetradecanoyl, n-C14:0) ⇌ Cardiolipin (tetratetradecanoyl, n-C14:0) + Glycerol | periplasm | - | k141_62_396 or k141_72_67 | -
Cardiolipin hydrolase (periplasm, n-C14:0) | Cardiolipin (tetratetradecanoyl, n-C14:0) + H2O → H+ + 1,2-ditetradecanoyl-sn-glycerol 3-phosphate + Phosphatidylglycerol (ditetradecanoyl, n-C14:0) | periplasm | - | - | -
Phosphatidate phosphatase (periplasmic, n-C14:0) | H2O + 1,2-ditetradecanoyl-sn-glycerol 3-phosphate → 1,2-Diacyl-sn-glycerol (ditetradecanoyl, n-C14:0) + Phosphate | periplasm | - | - | -
Cardiolipin synthase (periplasmic, n-C14:1) | 2 Phosphatidylglycerol (ditetradec-7-enoyl, n-C14:1) ⇌ Cardiolipin (tetratetradec-7-enoyl, n-C14:1) + Glycerol | periplasm | - | k141_62_396 or k141_72_67 | -
Cardiolipin hydrolase (periplasm, n-C14:1) | Cardiolipin (tetratetradec-7-enoyl, n-C14:1) + H2O → H+ + 1,2-ditetradec-7-enoyl-sn-glycerol 3-phosphate + Phosphatidylglycerol (ditetradec-7-enoyl, n-C14:1) | periplasm | - | - | -
Phospholipase A2 (phosphatidate, n-C14:1) (periplasm) | H2O + 1,2-ditetradec-7-enoyl-sn-glycerol 3-phosphate → 1-tetradec-7-enoyl-sn-glycerol 3-phosphate + H+ + Tetradecenoate (n-C14:1) | periplasm | 3.1.1.4 | - | -
Lysophospholipase L1 (2-acylglycerophosphotidate, n-C14:1) (periplasm) | 1-tetradec-7-enoyl-sn-glycerol 3-phosphate + H2O → Glycerol 3-phosphate + H+ + Tetradecenoate (n-C14:1) | periplasm | 3.1.1.5 | - | -
Phospholipase A1 (phosphatidylglycerol, n-C14:1) (periplasm) | H2O + Phosphatidylglycerol (ditetradec-7-enoyl, n-C14:1) → 2-Acyl-sn-glycero-3-phosphoglycerol (n-C14:1) + H+ + Tetradecenoate (n-C14:1) | periplasm | - | - | -
Cardiolipin synthase (periplasmic, n-C16:0) | 2 Phosphatidylglycerol (dihexadecanoyl, n-C16:0) ⇌ Cardiolipin (tetrahexadecanoyl, n-C16:0) + Glycerol | periplasm | - | k141_62_396 or k141_72_67 | -
Cardiolipin hydrolase (periplasm, n-C16:0) | Cardiolipin (tetrahexadecanoyl, n-C16:0) + H2O → H+ + 1,2-dihexadecanoyl-sn-glycerol 3-phosphate + Phosphatidylglycerol (dihexadecanoyl, n-C16:0) | periplasm | - | - | -
Phosphatidate phosphatase (periplasmic, n-C16:0) | H2O + 1,2-dihexadecanoyl-sn-glycerol 3-phosphate → 1,2-Diacyl-sn-glycerol (dihexadecanoyl, n-C16:0) + Phosphate | periplasm | 3.1.3.4 | - | -
Phospholipase A1 (phosphatidylglycerol, n-C16:0) (periplasm) | H2O + Phosphatidylglycerol (dihexadecanoyl, n-C16:0) → 2-Acyl-sn-glycero-3-phosphoglycerol (n-C16:0) + H+ + Hexadecanoate (n-C16:0) | periplasm | - | - | -
Cardiolipin synthase (periplasmic, n-C16:1) | 2 Phosphatidylglycerol (dihexadec-9-enoyl, n-C16:1) ⇌ Cardiolipin (tetrahexadec-9-enoyl, n-C16:1) + Glycerol | periplasm | - | k141_62_396 or k141_72_67 | -
Cardiolipin hydrolase (periplasm, n-C16:1) | Cardiolipin (tetrahexadec-9-enoyl, n-C16:1) + H2O → H+ + 1,2-dihexadec-9-enoyl-sn-glycerol 3-phosphate + Phosphatidylglycerol (dihexadec-9-enoyl, n-C16:1) | periplasm | - | - | -
Phospholipase A2 (phosphatidate, n-C16:1) (periplasm) | H2O + 1,2-dihexadec-9-enoyl-sn-glycerol 3-phosphate → 1-hexadec-9-enoyl-sn-glycerol 3-phosphate + H+ + Hexadecenoate (n-C16:1) | periplasm | - | - | -
Lysophospholipase L1 (2-acylglycerophosphotidate, n-C16:1) (periplasm) | 1-hexadec-9-enoyl-sn-glycerol 3-phosphate + H2O → Glycerol 3-phosphate + H+ + Hexadecenoate (n-C16:1) | periplasm | - | - | -
Phospholipase A1 (phosphatidylglycerol, n-C16:1) (periplasm) | H2O + Phosphatidylglycerol (dihexadec-9-enoyl, n-C16:1) → 2-Acyl-sn-glycero-3-phosphoglycerol (n-C16:1) + H+ + Hexadecenoate (n-C16:1) | periplasm | - | - | -
Cardiolipin synthase (periplasmic, n-C18:0) | 2 Phosphatidylglycerol (dioctadecanoyl, n-C18:0) ⇌ Cardiolipin (tetraoctadecanoyl, n-C18:0) + Glycerol | periplasm | - | k141_62_396 or k141_72_67 | -
Cardiolipin hydrolase (periplasm, n-C18:0) | Cardiolipin (tetraoctadecanoyl, n-C18:0) + H2O → H+ + 1,2-dioctadecanoyl-sn-glycerol 3-phosphate + Phosphatidylglycerol (dioctadecanoyl, n-C18:0) | periplasm | - | - | -
Phosphatidate phosphatase (periplasmic, n-C18:0) | H2O + 1,2-dioctadecanoyl-sn-glycerol 3-phosphate → 1,2-Diacyl-sn-glycerol (dioctadecanoyl, n-C18:0) + Phosphate | periplasm | - | - | -
Phospholipase A1 (phosphatidylglycerol, n-C18:0) (periplasm) | H2O + Phosphatidylglycerol (dioctadecanoyl, n-C18:0) → 2-Acyl-sn-glycero-3-phosphoglycerol (n-C18:0) + H+ + Octadecanoate (n-C18:0) | periplasm | - | - | -
Cardiolipin synthase (periplasmic, n-C18:1) | 2 Phosphatidylglycerol (dioctadec-11-enoyl, n-C18:1) ⇌ Cardiolipin (tetraoctadec-11-enoyl, n-C18:1) + Glycerol | periplasm | - | k141_62_396 or k141_72_67 | -
Cardiolipin hydrolase (periplasm, n-C18:1) | Cardiolipin (tetraoctadec-11-enoyl, n-C18:1) + H2O → H+ + 1,2-dioctadec-11-enoyl-sn-glycerol 3-phosphate + Phosphatidylglycerol (dioctadec-11-enoyl, n-C18:1) | periplasm | - | - | -
Phosphatidate phosphatase (periplasmic, n-C18:1) | H2O + 1,2-dioctadec-11-enoyl-sn-glycerol 3-phosphate → 1,2-Diacyl-sn-glycerol (dioctadec-11-enoyl, n-C18:1) + Phosphate | periplasm | - | - | -
Phospholipase A1 (phosphatidylglycerol, n-C18:1) (periplasm) | H2O + Phosphatidylglycerol (dioctadec-11-enoyl, n-C18:1) → 2-Acyl-sn-glycero-3-phosphoglycerol (n-C18:1) + H+ + Octadecenoate (n-C18:1) | periplasm | - | - | -
Phosphatidylglycerol phosphate phosphatase (periplasm, n-C14:0) | H2O + Phosphatidylglycerophosphate (ditetradecanoyl, n-C14:0) → Phosphatidylglycerol (ditetradecanoyl, n-C14:0) + Phosphate | periplasm | - | - | -
Phosphatidylglycerol phosphate phosphatase (periplasm, n-C14:1) | H2O + Phosphatidylglycerophosphate (ditetradec-7-enoyl, n-C14:1) → Phosphatidylglycerol (ditetradec-7-enoyl, n-C14:1) + Phosphate | periplasm | - | - | -
Phosphatidylglycerol phosphate phosphatase (periplasm, n-C16:0) | H2O + Phosphatidylglycerophosphate (dihexadecanoyl, n-C16:0) → Phosphatidylglycerol (dihexadecanoyl, n-C16:0) + Phosphate | periplasm | 3.1.3.27 | - | -
Phosphatidylglycerol phosphate phosphatase (periplasm, n-C16:1) | H2O + Phosphatidylglycerophosphate (dihexadec-9-enoyl, n-C16:1) → Phosphatidylglycerol (dihexadec-9-enoyl, n-C16:1) + Phosphate | periplasm | 3.1.3.27 | - | -
Phosphatidylglycerol phosphate phosphatase (periplasm, n-C18:0) | H2O + Phosphatidylglycerophosphate (dioctadecanoyl, n-C18:0) → Phosphatidylglycerol (dioctadecanoyl, n-C18:0) + Phosphate | periplasm | 3.1.3.27 | - | -
Phosphatidylglycerol phosphate phosphatase (periplasm, n-C18:1) | H2O + Phosphatidylglycerophosphate (dioctadec-11-enoyl, n-C18:1) → Phosphatidylglycerol (dioctadec-11-enoyl, n-C18:1) + Phosphate | periplasm | 3.1.3.27 | - | -
Phospholipase A1 (phosphatidylethanolamine, n-C12:0) (periplasm) | H2O + Phosphatidylethanolamine (didodecanoyl, n-C12:0) → 2-Acyl-sn-glycero-3-phosphoethanolamine (n-C12:0) + Dodecanoate (n-C12:0) + H+ | periplasm | - | - | -
Phospholipase A1 (phosphatidylethanolamine, n-C14:0) (periplasm) | H2O + Phosphatidylethanolamine (ditetradecanoyl, n-C14:0) → 2-Acyl-sn-glycero-3-phosphoethanolamine (n-C14:0) + H+ + Tetradecanoate (n-C14:0) | periplasm | - | - | -
Phospholipase A1 (phosphatidylethanolamine, n-C14:1) (periplasm) | H2O + Phosphatidylethanolamine (ditetradec-7-enoyl, n-C14:1) → 2-Acyl-sn-glycero-3-phosphoethanolamine (n-C14:1) + H+ + Tetradecenoate (n-C14:1) | periplasm | - | - | -
Phospholipase A1 (phosphatidylethanolamine, n-C16:0) (periplasm) | H2O + Phosphatidylethanolamine (dihexadecanoyl, n-C16:0) → 2-Acyl-sn-glycero-3-phosphoethanolamine (n-C16:0) + H+ + Hexadecanoate (n-C16:0) | periplasm | 3.1.1.32 | - | -
Phospholipase A1 (phosphatidylethanolamine, n-C16:1) (periplasm) | H2O + Phosphatidylethanolamine (dihexadec-9enoyl, n-C16:1) → 2-Acyl-sn-glycero-3-phosphoethanolamine (n-C16:1) + H+ + Hexadecenoate (n-C16:1) | periplasm | - | - | -
Phospholipase A1 (phosphatidylethanolamine, n-C18:0) (periplasm) | H2O + Phosphatidylethanolamine (dioctadecanoyl, n-C18:0) → 2-Acyl-sn-glycero-3-phosphoethanolamine (n-C18:0) + H+ + Octadecanoate (n-C18:0) | periplasm | 3.1.1.32 | - | -
Phospholipase A1 (phosphatidylethanolamine, n-C18:1) (periplasm) | H2O + Phosphatidylethanolamine (dioctadec-11-enoyl, n-C18:1) → 2-Acyl-sn-glycero-3-phosphoethanolamine (n-C18:1) + H+ + Octadecenoate (n-C18:1) | periplasm | - | - | -
Glycerol-3-phosphate acyltransferase (C12:0) | Dodecanoyl-ACP (n-C12:0ACP) + Glycerol 3-phosphate → 1-dodecanoyl-sn-glycerol 3-phosphate + Acyl carrier protein | cytosol | 2.3.1.15 | k141_14_9 or k141_62_497 | -
Glycerol-3-phosphate acyltransferase (C14:1) | Glycerol 3-phosphate + Cis-tetradec-7-enoyl-[acyl-carrier protein] (n-C14:1) → 1-tetradec-7-enoyl-sn-glycerol 3-phosphate + Acyl carrier protein | cytosol | 2.3.1.15 | k141_14_9 | -
Glycerol-3-phosphate acyltransferase (C16:1) | Glycerol 3-phosphate + Cis-hexadec-9-enoyl-[acyl-carrier protein] (n-C16:1) → 1-hexadec-9-enoyl-sn-glycerol 3-phosphate + Acyl carrier protein | cytosol | 2.3.1.15 | k141_14_9 or k141_25_27 or k141_62_497 | -
Glycerol 3 phosphate dehydrogenase  NAD | Dihydroxyacetone phosphate + H+ + NADH ⇌ Glycerol 3-phosphate + NAD+ | cytosol | 1.1.1.8, 1.1.1.94 | k141_35_220 | -
Glycerol 3 phosphate dehydrogenase  menaquinone 7 | Glycerol 3-phosphate + Menaquinone 7 → Dihydroxyacetone phosphate + Menaquinol 7 | cytosol | - | k141_51_10 | -

Genes: k141_45_33, k141_52_32, k141_62_497, k141_14_9, k141_53_177, k141_25_27, k141_62_396, k141_72_67, k141_25_12, k141_51_79, k141_35_220, k141_51_10

Subsystem: Glycerophospholipid metabolism